A KEGG organism pathway
Organism: Escherichia coli APEC O78 (APEC) (Prokaryotes > Bacteria > Enterobacteria > Escherichia)
The steps and any description are KEGG's general ones. This genome's genes are matched to them by orthology.

Reaction sequence 1:
(1) 5-Phospho-alpha-D-ribose 1-diphosphate + L-Glutamine => 5-Phosphoribosylamine. 5-Phosphoribosylamine + Diphosphate + L-Glutamate <=> L-Glutamine + 5-Phospho-alpha-D-ribose 1-diphosphate + H2O (R01072, EC 2.4.2.14). Catalysed by amidophosphoribosyltransferase: APECO78_15380.
(2) 5-Phosphoribosylamine => 5'-Phosphoribosylglycinamide. ATP + 5-Phosphoribosylamine + Glycine <=> ADP + Orthophosphate + 5'-Phosphoribosylglycinamide (R04144, EC 6.3.4.13). Catalysed by phosphoribosylamine---glycine ligase: APECO78_00790.
(3) 5'-Phosphoribosylglycinamide => 5'-Phosphoribosyl-N-formylglycinamide. 10-Formyltetrahydrofolate + 5'-Phosphoribosylglycinamide <=> Tetrahydrofolate + 5'-Phosphoribosyl-N-formylglycinamide (R04325, EC 2.1.2.2). Catalysed by phosphoribosylglycinamide formyltransferase 1: APECO78_16225. Alternatively: Formate + ATP + 5'-Phosphoribosylglycinamide <=> ADP + Orthophosphate + 5'-Phosphoribosyl-N-formylglycinamide (R06974, EC 6.3.1.21). Catalysed by phosphoribosylglycinamide formyltransferase 2: APECO78_13060.
(4) 5'-Phosphoribosyl-N-formylglycinamide => 2-(Formamido)-N1-(5'-phosphoribosyl)acetamidine. ATP + 5'-Phosphoribosyl-N-formylglycinamide + L-Glutamine + H2O <=> ADP + Orthophosphate + 2-(Formamido)-N1-(5'-phosphoribosyl)acetamidine + L-Glutamate (R04463, EC 6.3.5.3). Catalysed by phosphoribosylformylglycinamidine synthase: APECO78_16515.
(5) 2-(Formamido)-N1-(5'-phosphoribosyl)acetamidine => Aminoimidazole ribotide. ATP + 2-(Formamido)-N1-(5'-phosphoribosyl)acetamidine <=> ADP + Orthophosphate + Aminoimidazole ribotide (R04208, EC 6.3.3.1). Catalysed by phosphoribosylformylglycinamidine cyclo-ligase: APECO78_16220.
(6) Aminoimidazole ribotide => 5-Carboxyamino-1-(5-phospho-D-ribosyl)imidazole. ATP + Aminoimidazole ribotide + HCO3- <=> ADP + Orthophosphate + 5-Carboxyamino-1-(5-phospho-D-ribosyl)imidazole (R07404, EC 6.3.4.18). Catalysed by 5-(carboxyamino)imidazole ribonucleotide synthase: APECO78_06110.
(7) 5-Carboxyamino-1-(5-phospho-D-ribosyl)imidazole <=> 1-(5-Phospho-D-ribosyl)-5-amino-4-imidazolecarboxylate (R07405, EC 5.4.99.18). Catalysed by 5-(carboxyamino)imidazole ribonucleotide mutase: APECO78_06115.
(8) 1-(5-Phospho-D-ribosyl)-5-amino-4-imidazolecarboxylate <=> 1-(5'-Phosphoribosyl)-5-amino-4-(N-succinocarboxamide)-imidazole. ATP + 1-(5-Phospho-D-ribosyl)-5-amino-4-imidazolecarboxylate + L-Aspartate <=> ADP + Orthophosphate + 1-(5'-Phosphoribosyl)-5-amino-4-(N-succinocarboxamide)-imidazole (R04591, EC 6.3.2.6). Catalysed by phosphoribosylaminoimidazole-succinocarboxamide synthase: APECO78_16090.
(9) 1-(5'-Phosphoribosyl)-5-amino-4-(N-succinocarboxamide)-imidazole <=> 1-(5'-Phosphoribosyl)-5-amino-4-imidazolecarboxamide. 1-(5'-Phosphoribosyl)-5-amino-4-(N-succinocarboxamide)-imidazole <=> Fumarate + 1-(5'-Phosphoribosyl)-5-amino-4-imidazolecarboxamide (R04559, EC 4.3.2.2). Catalysed by adenylosuccinate lyase: APECO78_09615.
(10) 1-(5'-Phosphoribosyl)-5-amino-4-imidazolecarboxamide => 1-(5'-Phosphoribosyl)-5-formamido-4-imidazolecarboxamide. 10-Formyltetrahydrofolate + 1-(5'-Phosphoribosyl)-5-amino-4-imidazolecarboxamide <=> Tetrahydrofolate + 1-(5'-Phosphoribosyl)-5-formamido-4-imidazolecarboxamide (R04560, EC 2.1.2.3). Catalysed by phosphoribosylaminoimidazolecarboxamide formyltransferase / IMP cyclohydrolase: purH (APECO78_00795).
(11) 1-(5'-Phosphoribosyl)-5-formamido-4-imidazolecarboxamide <=> IMP. IMP + H2O <=> 1-(5'-Phosphoribosyl)-5-formamido-4-imidazolecarboxamide (R01127, EC 3.5.4.10). Catalysed by phosphoribosylaminoimidazolecarboxamide formyltransferase / IMP cyclohydrolase: purH.

Reaction sequence 2 (genes listed for only part of it):
(1) AMP => IMP. Reaction R00181. No gene is listed for this step.
(2) IMP => Inosine. IMP + H2O <=> Inosine + Orthophosphate (R01126, EC 3.1.3.5, 3.1.3.-). Catalysed by 5'-nucleotidase: APECO78_06915; 5'/3'-nucleotidase: APECO78_17310; 5'-nucleotidase / UDP-sugar diphosphatase: ushA (APECO78_05920); GMP/IMP 5'-nucleotidase: APECO78_20785.
(3) From the substrate of step 1: AMP => Adenosine. AMP + H2O <=> Adenosine + Orthophosphate (R00183, EC 3.1.3.5). Catalysed by 5'-nucleotidase: APECO78_06915; 5'/3'-nucleotidase: APECO78_17310; 5'-nucleotidase / UDP-sugar diphosphatase: ushA.
(4) Adenosine => Inosine. Adenosine + H2O <=> Inosine + Ammonia (R01560, EC 3.5.4.4). Catalysed by adenosine deaminase: APECO78_11925; purine-nucleoside/S-methyl-5'-thioadenosine phosphorylase / adenosine deaminase: APECO78_16695.
(5) Inosine <=> Hypoxanthine. Inosine + Orthophosphate <=> Hypoxanthine + alpha-D-Ribose 1-phosphate (R01863, EC 2.4.2.1). Catalysed by purine-nucleoside phosphorylase: APECO78_15765; purine-nucleoside phosphorylase: deoD (APECO78_03370); purine-nucleoside/S-methyl-5'-thioadenosine phosphorylase / adenosine deaminase: APECO78_16695; purine/pyrimidine-nucleoside phosphorylase: APECO78_05460.
(6) Hypoxanthine => Xanthine. Hypoxanthine + NAD+ + H2O <=> Xanthine + NADH + H+ (R01768, EC 1.17.1.4). Catalysed by xanthine dehydrogenase molybdenum-binding subunit: APECO78_18045; xanthine dehydrogenase YagR molybdenum-binding subunit: APECO78_04950; xanthine dehydrogenase YagS FAD-binding subunit: APECO78_04955; xanthine dehydrogenase FAD-binding subunit: APECO78_18050; xanthine dehydrogenase iron-sulfur-binding subunit: APECO78_18055; xanthine dehydrogenase YagT iron-sulfur-binding subunit: APECO78_04960.
(7) Xanthine => Urate. Xanthine + NAD+ + H2O <=> Urate + NADH + H+ (R02103, EC 1.17.1.4). Catalysed by xanthine dehydrogenase molybdenum-binding subunit: APECO78_18045; xanthine dehydrogenase YagR molybdenum-binding subunit: APECO78_04950; xanthine dehydrogenase YagS FAD-binding subunit: APECO78_04955; xanthine dehydrogenase FAD-binding subunit: APECO78_18050; xanthine dehydrogenase iron-sulfur-binding subunit: APECO78_18055; xanthine dehydrogenase YagT iron-sulfur-binding subunit: APECO78_04960.

Reaction sequence 3:
(1) IMP => Xanthosine 5'-phosphate. IMP + NAD+ + H2O <=> Xanthosine 5'-phosphate + NADH + H+ (R01130, EC 1.1.1.205). Catalysed by IMP dehydrogenase: APECO78_16270.
(2) Xanthosine 5'-phosphate => GMP. ATP + Xanthosine 5'-phosphate + Ammonia <=> AMP + Diphosphate + GMP (R01230, EC 6.3.5.2). Catalysed by GMP synthase (glutamine-hydrolysing): guaA (APECO78_16265). Alternatively: ATP + Xanthosine 5'-phosphate + L-Glutamine + H2O <=> AMP + Diphosphate + GMP + L-Glutamate (R01231, EC 6.3.5.2). Catalysed by GMP synthase (glutamine-hydrolysing): guaA.
(3) GMP <=> GDP. ATP + GMP <=> ADP + GDP (R00332, EC 2.7.4.8). Catalysed by guanylate kinase: APECO78_22080.
(4) GDP <=> GTP. ATP + GDP <=> ADP + GTP (R00330, EC 2.7.4.6). Catalysed by nucleoside-diphosphate kinase: APECO78_16320.

Reaction sequence 4:
(1) IMP => N6-(1,2-Dicarboxyethyl)-AMP. GTP + IMP + L-Aspartate <=> GDP + Orthophosphate + N6-(1,2-Dicarboxyethyl)-AMP (R01135, EC 6.3.4.4). Catalysed by adenylosuccinate synthase: APECO78_01815.
(2) N6-(1,2-Dicarboxyethyl)-AMP => AMP. N6-(1,2-Dicarboxyethyl)-AMP <=> Fumarate + AMP (R01083, EC 4.3.2.2). Catalysed by adenylosuccinate lyase: APECO78_09615.
(3) AMP <=> ADP. ATP + AMP <=> 2 ADP (R00127, EC 2.7.4.3). Catalysed by adenylate kinase: APECO78_05890.
(4) ADP <=> ATP. ATP + NDP <=> ADP + Nucleoside triphosphate (R00331, EC 2.7.4.6). Catalysed by nucleoside-diphosphate kinase: APECO78_16320.

Reaction sequence 5:
(1) ADP => dADP. dADP + Thioredoxin disulfide + H2O <=> Thioredoxin + ADP (R02017, EC 1.17.4.1). Catalysed by ribonucleoside-diphosphate reductase alpha chain: APECO78_15000, APECO78_16965; ribonucleoside-diphosphate reductase beta chain: APECO78_15005, nrdF (APECO78_16970).
(2) dADP <=> dATP. ATP + dADP <=> ADP + dATP (R01137, EC 2.7.4.6). Catalysed by nucleoside-diphosphate kinase: APECO78_16320.
(3) New starting compound: GDP => dGDP. dGDP + Thioredoxin disulfide + H2O <=> GDP + Thioredoxin (R02019, EC 1.17.4.1). Catalysed by ribonucleoside-diphosphate reductase alpha chain: APECO78_15000, APECO78_16965; ribonucleoside-diphosphate reductase beta chain: APECO78_15005, nrdF.
(4) dGDP <=> dGTP. ATP + dGDP <=> ADP + dGTP (R01857, EC 2.7.4.6). Catalysed by nucleoside-diphosphate kinase: APECO78_16320.
(5) New starting compound: CDP => dCDP. dCDP + Thioredoxin disulfide + H2O <=> Thioredoxin + CDP (R02024, EC 1.17.4.1). Catalysed by ribonucleoside-diphosphate reductase alpha chain: APECO78_15000, APECO78_16965; ribonucleoside-diphosphate reductase beta chain: APECO78_15005, nrdF.
(6) dCDP => dCTP. ATP + dCDP <=> ADP + dCTP (R02326, EC 2.7.4.6). Catalysed by nucleoside-diphosphate kinase: APECO78_16320.
(7) New starting compound: UDP => dUDP. dUDP + Thioredoxin disulfide + H2O <=> Thioredoxin + UDP (R02018, EC 1.17.4.1). Catalysed by ribonucleoside-diphosphate reductase alpha chain: APECO78_15000, APECO78_16965; ribonucleoside-diphosphate reductase beta chain: APECO78_15005, nrdF.
(8) dUDP => dUTP. ATP + dUDP <=> ADP + dUTP (R02331, EC 2.7.4.6). Catalysed by nucleoside-diphosphate kinase: APECO78_16320.

Reaction sequence 6:
(1) GMP => Guanosine. GMP + H2O <=> Guanosine + Orthophosphate (R01227, EC 3.1.3.5, 3.1.3.-). Catalysed by 5'-nucleotidase: APECO78_06915; 5'/3'-nucleotidase: APECO78_17310; 5'-nucleotidase / UDP-sugar diphosphatase: ushA; GMP/IMP 5'-nucleotidase: APECO78_20785.
(2) Guanosine <=> Guanine. Guanosine + Orthophosphate <=> Guanine + alpha-D-Ribose 1-phosphate (R02147, EC 2.4.2.1). Catalysed by purine-nucleoside phosphorylase: APECO78_15765; purine-nucleoside phosphorylase: deoD; purine-nucleoside/S-methyl-5'-thioadenosine phosphorylase / adenosine deaminase: APECO78_16695; purine/pyrimidine-nucleoside phosphorylase: APECO78_05460.
(3) Guanine => Xanthine. Guanine + H2O <=> Xanthine + Ammonia (R01676, EC 3.5.4.3). Catalysed by guanine deaminase: APECO78_18130.
(4) Xanthine => Urate. Reaction R02103 (APECO78_18045, APECO78_04950, APECO78_04955, APECO78_18050, APECO78_18055, APECO78_04960), as in step 7 of reaction sequence 2.

Further reactions:
  5-Hydroxyisourate => 5-Hydroxy-2-oxo-4-ureido-2,5-dihydro-1H-imidazole-5-carboxylate. 5-Hydroxyisourate + H2O <=> 5-Hydroxy-2-oxo-4-ureido-2,5-dihydro-1H-imidazole-5-carboxylate (R06601, EC 3.5.2.17). Catalysed by 5-hydroxyisourate hydrolase: APECO78_13630.
  (S)-Allantoin <=> Allantoate. (S)-Allantoin + H2O <=> Allantoate (R02425, EC 3.5.2.5). Catalysed by allantoinase: APECO78_06055.
  D-Ribose 5-phosphate => 5-Phospho-alpha-D-ribose 1-diphosphate. ATP + D-Ribose 5-phosphate <=> AMP + 5-Phospho-alpha-D-ribose 1-diphosphate (R01049, EC 2.7.6.1). Catalysed by ribose-phosphate pyrophosphokinase: APECO78_09910.
  1-(5'-Phosphoribosyl)-5-amino-4-imidazolecarboxamide <=> 5-Amino-4-imidazolecarboxyamide. 1-(5'-Phosphoribosyl)-5-amino-4-imidazolecarboxamide + Diphosphate <=> 5-Amino-4-imidazolecarboxyamide + 5-Phospho-alpha-D-ribose 1-diphosphate (R04378, EC 2.4.2.7). Catalysed by adenine phosphoribosyltransferase: APECO78_05865.
  AMP => Adenine. AMP + H2O <=> Adenine + D-Ribose 5-phosphate (R00182, EC 3.2.2.4). Catalysed by AMP nucleosidase: APECO78_13720; pyrimidine/purine-5'-nucleotide nucleosidase: APECO78_17595.
  Adenine => Hypoxanthine. Adenine + H2O <=> Hypoxanthine + Ammonia (R01244, EC 3.5.4.2). Catalysed by adenine deaminase: APECO78_22175.
  Hypoxanthine => IMP. IMP + Diphosphate <=> Hypoxanthine + 5-Phospho-alpha-D-ribose 1-diphosphate (R01132, EC 2.4.2.8). Catalysed by hypoxanthine phosphoribosyltransferase: APECO78_04065.
  Adenine <=> Deoxyadenosine. Deoxyadenosine + Orthophosphate <=> Adenine + 2-Deoxy-D-ribose 1-phosphate (R02557, EC 2.4.2.1). Catalysed by purine-nucleoside phosphorylase: APECO78_15765; purine-nucleoside phosphorylase: deoD.
  dAMP <=> dADP. ATP + dAMP <=> ADP + dADP (R01547, EC 2.7.4.3). Catalysed by adenylate kinase: APECO78_05890.
  dAMP <=> Deoxyadenosine. dAMP + H2O <=> Deoxyadenosine + Orthophosphate (R02088, EC 3.1.3.5, 3.1.3.89). Catalysed by 5'-nucleotidase: APECO78_06915; 5'/3'-nucleotidase: APECO78_17310; 5'-nucleotidase: APECO78_03040, APECO78_04665, APECO78_06200, APECO78_14760; 5'-deoxynucleotidase: APECO78_15270; 5'-nucleotidase / UDP-sugar diphosphatase: ushA.
  Deoxyadenosine => Deoxyinosine. Deoxyadenosine + H2O <=> Deoxyinosine + Ammonia (R02556, EC 3.5.4.4). Catalysed by adenosine deaminase: APECO78_11925.
  Deoxyinosine <=> Hypoxanthine. Deoxyinosine + Orthophosphate <=> Hypoxanthine + 2-Deoxy-D-ribose 1-phosphate (R02748, EC 2.4.2.1). Catalysed by purine-nucleoside phosphorylase: APECO78_15765; purine-nucleoside phosphorylase: deoD.
  AMP <=> Adenine. AMP + Diphosphate <=> Adenine + 5-Phospho-alpha-D-ribose 1-diphosphate (R00190, EC 2.4.2.7). Catalysed by adenine phosphoribosyltransferase: APECO78_05865.
  Inosine <=> IMP. ATP + Inosine <=> ADP + IMP (R01131, EC 2.7.1.73). Catalysed by inosine kinase: APECO78_05905.
  Adenosine <=> Adenine. Adenosine + Orthophosphate <=> Adenine + alpha-D-Ribose 1-phosphate (R01561, EC 2.4.2.1). Catalysed by purine-nucleoside phosphorylase: APECO78_15765; purine-nucleoside phosphorylase: deoD; purine-nucleoside/S-methyl-5'-thioadenosine phosphorylase / adenosine deaminase: APECO78_16695; purine/pyrimidine-nucleoside phosphorylase: APECO78_05460.
  Xanthine => Xanthosine 5'-phosphate. Xanthosine 5'-phosphate + Diphosphate <=> Xanthine + 5-Phospho-alpha-D-ribose 1-diphosphate (R02142, EC 2.4.2.22, 2.4.2.8). Catalysed by hypoxanthine phosphoribosyltransferase: APECO78_04065; xanthine phosphoribosyltransferase: APECO78_04620.
  Xanthosine 5'-phosphate => Xanthosine. Xanthosine 5'-phosphate + H2O <=> Xanthosine + Orthophosphate (R02719, EC 3.1.3.5). Catalysed by 5'-nucleotidase: APECO78_06915; 5'/3'-nucleotidase: APECO78_17310; 5'-nucleotidase / UDP-sugar diphosphatase: ushA.
  Xanthosine <=> Xanthine. Xanthosine + Orthophosphate <=> Xanthine + alpha-D-Ribose 1-phosphate (R02297, EC 2.4.2.1). Catalysed by purine-nucleoside phosphorylase: APECO78_15765; purine-nucleoside phosphorylase: deoD; purine/pyrimidine-nucleoside phosphorylase: APECO78_05460.
  Allantoate => (S)-Ureidoglycine. Allantoate + H2O <=> (S)-Ureidoglycine + Ammonia + CO2 (R02423, EC 3.5.3.9). Catalysed by allantoate deiminase: APECO78_06075.
  (S)-Ureidoglycine => (S)-Ureidoglycolate. (S)-Ureidoglycine + H2O <=> (S)-Ureidoglycolate + Ammonia (R05554, EC 3.5.3.26). Catalysed by (S)-ureidoglycine aminohydrolase: APECO78_06070.
  (S)-Ureidoglycolate <=> Urea + Glyoxylate. (S)-Ureidoglycolate <=> Glyoxylate + Urea (R00776, EC 4.3.2.3). Catalysed by ureidoglycolate lyase: APECO78_06020.
  (S)-Ureidoglycolate => Oxalureate. (S)-Ureidoglycolate + NAD+ <=> Oxalureate + NADH + H+ (R02935, EC 1.1.1.350). Catalysed by ureidoglycolate dehydrogenase (NAD+): APECO78_06080.
  Carbamoyl phosphate => HCO3- + Ammonia. ATP + Ammonia + HCO3- <=> ADP + Carbamoyl phosphate + H2O (R00150, EC 2.7.2.2). Catalysed by carbamate kinase: APECO78_05140, APECO78_06100, APECO78_18085.
  (S)-Ureidoglycolate => Oxalureate. (S)-Ureidoglycolate + NADP+ <=> Oxalureate + NADPH + H+ (R02936, EC 1.1.1.154). Catalysed by ureidoglycolate dehydrogenase (NAD+): APECO78_06080.
  P1,P4-Bis(5'-adenosyl)tetraphosphate => ADP. P1,P4-Bis(5'-adenosyl)tetraphosphate + H2O <=> 2 ADP (R00125, EC 3.6.1.41). Catalysed by bis(5'-nucleosyl)-tetraphosphatase (symmetrical): APECO78_03705.
  ATP => AMP. ATP + H2O <=> AMP + Diphosphate (R00087, EC 3.6.1.9). Catalysed by nucleoside triphosphate diphosphatase: mazG (APECO78_17520).
  ATP => 3',5'-Cyclic AMP. ATP <=> 3',5'-Cyclic AMP + Diphosphate (R00089, EC 4.6.1.1). Catalysed by adenylate cyclase, class 1: cyaA (APECO78_22860).
  3',5'-Cyclic AMP => AMP. 3',5'-Cyclic AMP + H2O <=> AMP (R00191, EC 3.1.4.53). Catalysed by 3',5'-cyclic-AMP phosphodiesterase: APECO78_18980.
  ATP => dATP. ATP + Formate <=> dATP + CO2 + H2O (R11634, EC 1.1.98.6). Catalysed by ribonucleoside-triphosphate reductase (formate): APECO78_02160.
  GMP => IMP. IMP + Ammonia + NADP+ <=> GMP + NADPH + H+ (R01134, EC 1.7.1.7). Catalysed by GMP reductase: APECO78_03965.
  GMP <=> Guanosine. ATP + Guanosine <=> ADP + GMP (R01228, EC 2.7.1.73). Catalysed by inosine kinase: APECO78_05905.
  Guanine => GMP. GMP + Diphosphate <=> Guanine + 5-Phospho-alpha-D-ribose 1-diphosphate (R01229, EC 2.4.2.22, 2.4.2.8). Catalysed by hypoxanthine phosphoribosyltransferase: APECO78_04065; xanthine phosphoribosyltransferase: APECO78_04620.
  dGTP => dGMP. dGTP + H2O <=> dGMP + Diphosphate (R01855, EC 3.6.1.-). Catalysed by XTP/dITP diphosphohydrolase: APECO78_18505.
  dGMP <=> Deoxyguanosine. dGMP + H2O <=> Deoxyguanosine + Orthophosphate (R01968, EC 3.1.3.5, 3.1.3.89). Catalysed by 5'-nucleotidase: APECO78_06915; 5'/3'-nucleotidase: APECO78_17310; 5'-nucleotidase: APECO78_03040, APECO78_04665, APECO78_06200, APECO78_14760; 5'-deoxynucleotidase: APECO78_15270; 5'-nucleotidase / UDP-sugar diphosphatase: ushA.
  dGMP <=> dGDP. ATP + dGMP <=> ADP + dGDP (R02090, EC 2.7.4.8). Catalysed by guanylate kinase: APECO78_22080.
  N6-Succino-2-amino-2'-deoxyadenylate => dZMP. N6-Succino-2-amino-2'-deoxyadenylate <=> dZMP + Fumarate (R12851, EC 4.3.2.2). Catalysed by adenylosuccinate lyase: APECO78_09615.
  dZMP => dZDP. dZMP + ATP <=> dZDP + ADP (R12852, EC 2.7.4.8). Catalysed by guanylate kinase: APECO78_22080.
  dZDP => dZTP. dZDP + ATP <=> dZTP + ADP (R12853, EC 2.7.4.6). Catalysed by nucleoside-diphosphate kinase: APECO78_16320.
  Deoxyguanosine <=> Guanine. Deoxyguanosine + Orthophosphate <=> Guanine + 2-Deoxy-D-ribose 1-phosphate (R01969, EC 2.4.2.1). Catalysed by purine-nucleoside phosphorylase: APECO78_15765; purine-nucleoside phosphorylase: deoD.
  dGTP => Deoxyguanosine. dGTP + H2O <=> Deoxyguanosine + Triphosphate (R01856, EC 3.1.5.1). Catalysed by dGTPase: dgt (APECO78_04240).
  GTP => GMP. GTP + H2O <=> GMP + Diphosphate (R00426, EC 3.6.1.9). Catalysed by nucleoside triphosphate diphosphatase: mazG.
  GTP => Guanosine 3'-diphosphate 5'-triphosphate. ATP + GTP <=> AMP + Guanosine 3'-diphosphate 5'-triphosphate (R00429, EC 2.7.6.5). Catalysed by GTP pyrophosphokinase: APECO78_17535; GTP diphosphokinase / guanosine-3',5'-bis(diphosphate) 3'-diphosphatase: APECO78_22090.
  Guanosine 3'-diphosphate 5'-triphosphate <=> Guanosine 3',5'-bis(diphosphate). Guanosine 3'-diphosphate 5'-triphosphate + H2O <=> Guanosine 3',5'-bis(diphosphate) + Orthophosphate (R03409, EC 3.6.1.11, 3.6.1.40). Catalysed by exopolyphosphatase / guanosine-5'-triphosphate,3'-diphosphate pyrophosphatase: APECO78_16235, APECO78_22735.
  Guanosine 3',5'-bis(diphosphate) <=> GDP. Guanosine 3',5'-bis(diphosphate) + H2O <=> GDP + Diphosphate (R00336, EC 3.1.7.2). Catalysed by GTP diphosphokinase / guanosine-3',5'-bis(diphosphate) 3'-diphosphatase: APECO78_22090.
  GTP => 3',5'-Cyclic GMP. GTP <=> 3',5'-Cyclic GMP + Diphosphate (R00434, EC 4.6.1.1). Catalysed by adenylate cyclase, class 1: cyaA.
  GTP => dGTP. GTP + Formate <=> dGTP + CO2 + H2O (R11633, EC 1.1.98.6). Catalysed by ribonucleoside-triphosphate reductase (formate): APECO78_02160.
  ITP => IDP. ITP + H2O <=> IDP + Orthophosphate (R00719, EC 3.6.1.73). Catalysed by inosine/xanthosine triphosphatase: APECO78_03420.
  IDP <=> ITP. ATP + IDP <=> ADP + ITP (R00722, EC 2.7.4.6). Catalysed by nucleoside-diphosphate kinase: APECO78_16320.
  ITP => IMP. ITP + H2O <=> IMP + Diphosphate (R00720, EC 3.6.1.66). Catalysed by XTP/dITP diphosphohydrolase: APECO78_18505; nucleoside triphosphate diphosphatase: mazG.
  ADP-ribose => D-Ribose 5-phosphate. ADP-ribose + H2O <=> AMP + D-Ribose 5-phosphate (R01054, EC 3.6.1.13, 3.6.1.-). Catalysed by ADP-ribose diphosphatase: APECO78_18990; ADP compounds hydrolase: APECO78_20775.
  alpha-D-Ribose 1-phosphate <=> D-Ribose 5-phosphate (R01057, EC 5.4.2.2, 5.4.2.7). Catalysed by phosphoglucomutase: APECO78_06985; phosphopentomutase: APECO78_03365, APECO78_20690.
  XTP => Xanthosine 5'-phosphate. XTP + H2O <=> Xanthosine 5'-phosphate + Diphosphate (R02720, EC 3.6.1.66). Catalysed by XTP/dITP diphosphohydrolase: APECO78_18505.
  dIDP <=> dITP. ATP + dIDP <=> ADP + dITP (R03530, EC 2.7.4.6). Catalysed by nucleoside-diphosphate kinase: APECO78_16320.
  dITP => 2'-Deoxyinosine 5'-phosphate. dITP + H2O <=> 2'-Deoxyinosine 5'-phosphate + Diphosphate (R03531, EC 3.6.1.66). Catalysed by XTP/dITP diphosphohydrolase: APECO78_18505.
  2',3'-Cyclic AMP => 3'-AMP. 2',3'-Cyclic AMP + H2O <=> 3'-AMP (R03537, EC 3.1.4.16). Catalysed by 2',3'-cyclic-nucleotide 2'-phosphodiesterase / 3'-nucleotidase: cpdB (APECO78_02045).
  3'-AMP => Adenosine. 3'-AMP + H2O <=> Adenosine + Orthophosphate (R01562, EC 3.1.3.6). Catalysed by 2',3'-cyclic-nucleotide 2'-phosphodiesterase / 3'-nucleotidase: cpdB; 5'/3'-nucleotidase: APECO78_17310.
  2',3'-Cyclic GMP => Guanosine 3'-phosphate. 2',3'-Cyclic GMP + H2O <=> Guanosine 3'-phosphate (R05135, EC 3.1.4.16). Catalysed by 2',3'-cyclic-nucleotide 2'-phosphodiesterase / 3'-nucleotidase: cpdB.
  Guanosine 3'-phosphate => Guanosine. Guanosine 3'-phosphate + H2O <=> Guanosine + Orthophosphate (R02148, EC 3.1.3.6). Catalysed by 2',3'-cyclic-nucleotide 2'-phosphodiesterase / 3'-nucleotidase: cpdB; 5'/3'-nucleotidase: APECO78_17310.
  Sulfate => Adenylyl sulfate. ATP + Sulfate <=> Diphosphate + Adenylyl sulfate (R00529, EC 2.7.7.4). Catalysed by sulfate adenylyltransferase subunit 1: APECO78_17345; sulfate adenylyltransferase subunit 2: APECO78_17350.
  Adenylyl sulfate => 3'-Phosphoadenylyl sulfate. ATP + Adenylyl sulfate <=> ADP + 3'-Phosphoadenylyl sulfate (R00509, EC 2.7.1.25). Catalysed by adenylylsulfate kinase: APECO78_17340.

Compounds on the reference map, across all species:
ATP; ADP; CO2; Ammonia; AMP; GDP; Glycine; DNA; GTP; RNA; Glyoxylate; 3'-Phosphoadenylyl sulfate; Adenosine 3',5'-bisphosphate; Sulfate; L-Glutamine; ITP; Urea; IDP; D-Ribose 5-phosphate; 5-Phospho-alpha-D-ribose 1-diphosphate; IMP; dATP; GMP; Adenine; Carbamoyl phosphate; dADP; Oxalate; Adenosine; Adenylyl sulfate; Guanine; Hypoxanthine; dGTP; HCO3-; Inosine; ADP-ribose; Deoxyguanosine; dAMP; dGDP; dGMP; Urate; Xanthine; Guanosine; Allantoate; Deoxyadenosine; 3',5'-Cyclic AMP; (S)-Ureidoglycolate; alpha-D-Ribose 1-phosphate; Xanthosine 5'-phosphate; XTP; Oxalureate; 3',5'-Cyclic GMP; Guanosine 3',5'-bis(diphosphate); P1,P4-Bis(5'-adenosyl)tetraphosphate; P1,P4-Bis(5'-guanosyl) tetraphosphate; dIDP; dITP; 3'-AMP; Oxamate; Xanthosine; (S)-Ureidoglycine; (R)(-)-Allantoin; (S)-Allantoin; 2',3'-Cyclic AMP; N-Formiminoglycine; 5-Phosphoribosylamine; Aminoimidazole ribotide; Adenosine tetraphosphate; Inosine 5'-tetraphosphate; N6-(1,2-Dicarboxyethyl)-AMP; 5'-Phosphoribosylglycinamide; 5-Amino-4-imidazolecarboxyamide; 5'-Phosphoribosyl-N-formylglycinamide; P1,P4-Bis(5'-xanthosyl) tetraphosphate; Guanosine 3'-diphosphate 5'-triphosphate; 2-(Formamido)-N1-(5'-phosphoribosyl)acetamidine; 1-(5'-Phosphoribosyl)-5-amino-4-imidazolecarboxamide; 1-(5'-Phosphoribosyl)-5-formamido-4-imidazolecarboxamide; 1-(5-Phospho-D-ribosyl)-5-amino-4-imidazolecarboxylate; 1-(5'-Phosphoribosyl)-5-amino-4-(N-succinocarboxamide)-imidazole; 5-Aminoimidazole; Deoxyinosine; Urate-3-ribonucleoside; 5-Ureido-4-imidazole carboxylate; 5-Amino-4-imidazole carboxylate; Acetyl adenylate; Guanosine 3'-phosphate; 2',3'-Cyclic GMP; Imidazolone; 2'-Deoxyinosine 5'-phosphate; P1,P3-Bis(5'-adenosyl) triphosphate; 5'-Benzoylphosphoadenosine; 5'-Butyrylphosphoinosine; 5-Hydroxyisourate; 5-Hydroxy-2-oxo-4-ureido-2,5-dihydro-1H-imidazole-5-carboxylate; 5-Carboxyamino-1-(5-phospho-D-ribosyl)imidazole; N6-Succino-2-amino-2'-deoxyadenylate; dZMP; dZDP; dZTP; 8-Hydroxyadenine; 2,8-Dihydroxyadenine

This pathway is Purine metabolism - Escherichia coli APEC O78 (APEC).
KEGG pathway ecoa00230
Class: Metabolism > Nucleotide metabolism

Modules complete in this genome:
  De novo purine biosynthesis, PRPP + glutamine => IMP (M00048)
  Adenine ribonucleotide biosynthesis, IMP => ADP,ATP (M00049)
  Guanine ribonucleotide biosynthesis, IMP => GDP,GTP (M00050)
  Deoxyribonucleotide biosynthesis, ADP/GDP/CDP/UDP => dATP/dGTP/dCTP/dUTP (M00053)
  PRPP biosynthesis, ribose-5P => PRPP (M00005)
  Guanine ribonucleotide degradation, GMP => Urate (M00959)
  Adenine ribonucleotide degradation, AMP => Urate (M00958)

Related pathways:
  Pentose phosphate pathway; Arginine biosynthesis; Alanine, aspartate and glutamate metabolism; Glycine, serine and threonine metabolism; Histidine metabolism; Glyoxylate and dicarboxylate metabolism; Thiamine metabolism; Riboflavin metabolism; Folate biosynthesis
